Lactobacillus rhamnosus strain ASCC 3029 (Tjmoutinho/Lactobacillus): Pantothenate and CoA biosynthesis
Organism: Lacticaseibacillus rhamnosus
10 reactions and 6 genes.
The model file names no subsystems; reactions are grouped by the subsystem or pathway that their identifiers have in BiGG, VMH, KEGG or MetaCyc, so a group may be only a fragment of its pathway.

- CoA + apo-ACP ⇌ Adenosine 3-5-bisphosphate + ACP in the cytosol. CoA:apo-[acyl-carrier-protein] pantetheinephosphotransferase (EC 2.7.8.-, 2.7.8.7), encoded by 47715_._210_._peg_._1112.
- ATP + PAN ⇌ ADP + H+ + 4-phosphopantothenate in the cytosol. ATP:pantothenate 4'-phosphotransferase (EC 2.7.1.33), encoded by 47715_._210_._peg_._2626 or 47715_._210_._peg_._2626.
- CTP + L-Cysteine + 4-phosphopantothenate → PPi + CMP + 2 H+ + (R)-4'-Phosphopantothenoyl-L-cysteine in the cytosol. (R)-4'-Phosphopantothenate:L-cysteine ligase (EC 6.3.2.5), encoded by 47715_._210_._peg_._2383.
- ATP + N-Pantothenoylcysteine ⇌ ADP + H+ + (R)-4'-Phosphopantothenoyl-L-cysteine in the cytosol. ATP:pantothenate 4'-phosphotransferase (EC 2.7.1.33), encoded by 47715_._210_._peg_._2626.
- H+ + (R)-4'-Phosphopantothenoyl-L-cysteine → CO2 + Phosphopantetheine in the cytosol. N-[(R)-4'-Phosphopantothenoyl]-L-cysteine carboxy-lyase (EC 4.1.1.36), encoded by 47715_._210_._peg_._2383 and 47715_._210_._peg_._2383.
- ATP + Phosphopantetheine ⇌ PPi + Dephospho-CoA in the cytosol. ATP:pantetheine-4'-phosphate adenylyltransferase (EC 2.7.7.3), encoded by 47715_._210_._peg_._934.
- ATP + Dephospho-CoA → ADP + CoA + H+ in the cytosol. ATP:dephospho-CoA 3'-phosphotransferase (EC 2.7.1.24), encoded by 47715_._210_._peg_._2466.
- ATP + Pantetheine ⇌ ADP + H+ + Phosphopantetheine in the cytosol. ATP:pantothenate 4'-phosphotransferase (EC 2.7.1.33, 2.7.1.34), encoded by 47715_._210_._peg_._2626.
- ATP + L-Cysteine + 4-phosphopantothenate → PPi + AMP + 2 H+ + (R)-4'-Phosphopantothenoyl-L-cysteine in the cytosol. (R)-4'-Phosphopantothenate:L-cysteine ligase (EC 6.3.2.5, 6.3.2.51), encoded by 47715_._210_._peg_._2383.
- H2O + 3-Methyl-2-oxobutanoate + 5-10-Methylenetetrahydrofolate ⇌ Tetrahydrofolate + 2-Dehydropantoate in the cytosol. 5,10-Methylenetetrahydrofolate:3-methyl-2-oxobutanoate hydroxymethyltransferase (EC 2.1.2.11), encoded by 47715_._210_._peg_._2514.